Gut microbiome atlas model msp_0229: Butanoate metabolism
Organism: Prevotella sp. 885 (metagenomic species pangenome msp_0229)
11 reactions.
The model file names no subsystems; reactions are grouped by the subsystem or pathway that their identifiers have in BiGG, VMH, KEGG or MetaCyc, so a group may be only a fragment of its pathway.

1. butyraldehyde:NAD+ oxidoreductase (CoA-acetylating), EC 1.2.1.10, 1.2.1.57
   NAD + CoA + Butanal → NADH + H+ + Butyryl-CoA  (cytosol)

2. Butanoyl-CoA:orthophosphate butanoyltransferase, EC 2.3.1.19
   Phosphate + H+ + Butyryl-CoA ⇌ CoA + Butanoylphosphate  (cytosol)

3. ATP:butyrate 1-phosphotransferase, EC 2.7.2.7
   ADP + Butanoylphosphate → ATP + H+ + Butyrate  (cytosol)

4. 4-Hydroxybutanoate:NAD+ oxidoreductase, EC 1.1.1.61
   NADH + H+ + 4-Oxobutanoate → NAD + 4-Hydroxybutanoate  (cytosol)

5. acetyl-CoA: 4-hydroxybutanoate CoA transferase, EC 2.8.3.-
   Acetyl-CoA + 4-Hydroxybutanoate ⇌ Acetate + 4-Hydroxybutyryl-CoA  (cytosol)

6. 4-hydroxybutyryl-CoA dehydratase, EC 4.2.1.120
   4-Hydroxybutyryl-CoA ⇌ H2O + 3-Butenoyl-CoA  (cytosol)

7. Vinylacetyl-CoA delta3-delta2-isomerase, EC 5.3.3.3
   3-Butenoyl-CoA ⇌ Crotonyl-CoA  (cytosol)

8. Acetoin:NAD+ oxidoreductase, EC 1.1.1.5, 1.1.1.4
   NADH + H+ + DTYL → NAD + ACTN  (cytosol)

9. rxn02527, EC 1.1.1.-
   NADH + H+ + Butanal → NAD + n-Butanol  (cytosol)

10. rxn02528, EC 1.1.1.-
   NADPH + H+ + Butanal ⇌ NADP + n-Butanol  (cytosol)

11. 3-Butyn-1-al:NAD+ oxidoreductase, EC 1.2.1.3
   H2O + NAD + 3-Butyn-1-al → NADH + 2 H+ + 3-Butynoate  (cytosol)